Biosynthesis of amino acids - Acetivibrio saccincola
KEGG pathway hsc01230
Organism: Acetivibrio saccincola (Prokaryotes > Bacteria > Clostridia > Acetivibrio)
Derived from the reference map by orthology, which does not show that the pathway is active here.
Class: Pathway map

Valine/isoleucine biosynthesis, pyruvate => valine / 2-oxobutanoate => isoleucine (module M00019, complete in this genome):
(1) Pyruvate => (S)-2-Acetolactate. (S)-2-Acetolactate + CO2 <=> 2 Pyruvate (R00226, EC 2.2.1.6). Catalysed by acetolactate synthase I/II/III large subunit: ilvB1 (HVS_01175), ilvB2 (HVS_13220); acetolactate synthase I/III small subunit: ilvH (HVS_01180).
(2) (S)-2-Acetolactate <=> 3-Hydroxy-3-methyl-2-oxobutanoic acid (R05071, EC 1.1.1.86). Catalysed by ketol-acid reductoisomerase: ilvC (HVS_01185).
(3) 3-Hydroxy-3-methyl-2-oxobutanoic acid => (R)-2,3-Dihydroxy-3-methylbutanoate. (R)-2,3-Dihydroxy-3-methylbutanoate + NADP+ <=> 3-Hydroxy-3-methyl-2-oxobutanoic acid + NADPH + H+ (R04440, EC 1.1.1.86). Catalysed by ketol-acid reductoisomerase: ilvC.
  Alternative to steps 2-3: (S)-2-Acetolactate => (R)-2,3-Dihydroxy-3-methylbutanoate. (R)-2,3-Dihydroxy-3-methylbutanoate + NADP+ <=> (S)-2-Acetolactate + NADPH + H+ (R04439, EC 1.1.1.86). Catalysed by ketol-acid reductoisomerase: ilvC.
(4) (R)-2,3-Dihydroxy-3-methylbutanoate => 3-Methyl-2-oxobutanoic acid. (R)-2,3-Dihydroxy-3-methylbutanoate <=> 3-Methyl-2-oxobutanoic acid + H2O (R04441, EC 4.2.1.9). Catalysed by dihydroxy-acid dehydratase: ilvD (HVS_13225).
(5) 3-Methyl-2-oxobutanoic acid <=> L-Valine. L-Valine + 2-Oxoglutarate <=> 3-Methyl-2-oxobutanoic acid + L-Glutamate (R01214, EC 2.6.1.42). Catalysed by branched-chain amino acid aminotransferase: ilvK (HVS_07830).
(6) New starting compound: 2-Oxobutanoate => (S)-2-Aceto-2-hydroxybutanoate. Pyruvate + 2-Oxobutanoate <=> (S)-2-Aceto-2-hydroxybutanoate + CO2 (R08648, EC 2.2.1.6). Catalysed by acetolactate synthase I/II/III large subunit: ilvB1, ilvB2; acetolactate synthase I/III small subunit: ilvH.
(7) (S)-2-Aceto-2-hydroxybutanoate <=> (R)-3-Hydroxy-3-methyl-2-oxopentanoate (R05069, EC 1.1.1.86). Catalysed by ketol-acid reductoisomerase: ilvC.
(8) (R)-3-Hydroxy-3-methyl-2-oxopentanoate => (R)-2,3-Dihydroxy-3-methylpentanoate. (R)-2,3-Dihydroxy-3-methylpentanoate + NADP+ <=> (R)-3-Hydroxy-3-methyl-2-oxopentanoate + NADPH + H+ (R05068, EC 1.1.1.86). Catalysed by ketol-acid reductoisomerase: ilvC.
(9) (R)-2,3-Dihydroxy-3-methylpentanoate => (S)-3-Methyl-2-oxopentanoic acid. (R)-2,3-Dihydroxy-3-methylpentanoate <=> (S)-3-Methyl-2-oxopentanoic acid + H2O (R05070, EC 4.2.1.9). Catalysed by dihydroxy-acid dehydratase: ilvD.
(10) (S)-3-Methyl-2-oxopentanoic acid <=> L-Isoleucine. L-Isoleucine + 2-Oxoglutarate <=> (S)-3-Methyl-2-oxopentanoic acid + L-Glutamate (R02199, EC 2.6.1.42). Catalysed by branched-chain amino acid aminotransferase: ilvK.

Lysine biosynthesis, DAP dehydrogenase pathway, aspartate => lysine (module M00526, complete in this genome):
(1) L-Aspartate => 4-Phospho-L-aspartate. ATP + L-Aspartate <=> ADP + 4-Phospho-L-aspartate (R00480, EC 2.7.2.4). Catalysed by aspartate kinase: yclM (HVS_12390).
(2) 4-Phospho-L-aspartate => L-Aspartate 4-semialdehyde. L-Aspartate 4-semialdehyde + Orthophosphate + NADP+ <=> 4-Phospho-L-aspartate + NADPH + H+ (R02291, EC 1.2.1.11). Catalysed by aspartate-semialdehyde dehydrogenase: asd (HVS_09150).
(3) L-Aspartate 4-semialdehyde => (2S,4S)-4-Hydroxy-2,3,4,5-tetrahydrodipicolinate. L-Aspartate 4-semialdehyde + Pyruvate <=> (2S,4S)-4-Hydroxy-2,3,4,5-tetrahydrodipicolinate + H2O (R10147, EC 4.3.3.7). Catalysed by 4-hydroxy-tetrahydrodipicolinate synthase: dapA (HVS_09145).
(4) (2S,4S)-4-Hydroxy-2,3,4,5-tetrahydrodipicolinate => 2,3,4,5-Tetrahydrodipicolinate. 2,3,4,5-Tetrahydrodipicolinate + NAD+ + H2O <=> (2S,4S)-4-Hydroxy-2,3,4,5-tetrahydrodipicolinate + NADH + H+ (R04198, EC 1.17.1.8). Catalysed by 4-hydroxy-tetrahydrodipicolinate reductase: dapB (HVS_09140). Alternatively: 2,3,4,5-Tetrahydrodipicolinate + NADP+ + H2O <=> (2S,4S)-4-Hydroxy-2,3,4,5-tetrahydrodipicolinate + NADPH + H+ (R04199, EC 1.17.1.8). Catalysed by 4-hydroxy-tetrahydrodipicolinate reductase: dapB.
(5) 2,3,4,5-Tetrahydrodipicolinate => L-2-Amino-6-oxoheptanedioate. L-2-Amino-6-oxoheptanedioate <=> 2,3,4,5-Tetrahydrodipicolinate + H2O (R04336). Non-enzymatic.
(6) L-2-Amino-6-oxoheptanedioate => meso-2,6-Diaminoheptanedioate. meso-2,6-Diaminoheptanedioate + NADP+ + H2O <=> L-2-Amino-6-oxoheptanedioate + Ammonia + NADPH + H+ (R02755, EC 1.4.1.16). Catalysed by diaminopimelate dehydrogenase: ddh (HVS_16175).
(7) meso-2,6-Diaminoheptanedioate => L-Lysine. meso-2,6-Diaminoheptanedioate <=> L-Lysine + CO2 (R00451, EC 4.1.1.20). Catalysed by diaminopimelate decarboxylase: lysA (HVS_09620).

Glycolysis, core module involving three-carbon compounds (module M00002, complete in this genome):
(1) Glycerone phosphate <=> D-Glyceraldehyde 3-phosphate. D-Glyceraldehyde 3-phosphate <=> Glycerone phosphate (R01015, EC 5.3.1.1). Catalysed by triosephosphate isomerase (TIM): tpiA (HVS_12175).
(2) D-Glyceraldehyde 3-phosphate <=> 3-Phospho-D-glyceroyl phosphate. D-Glyceraldehyde 3-phosphate + Orthophosphate + NAD+ <=> 3-Phospho-D-glyceroyl phosphate + NADH + H+ (R01061, EC 1.2.1.12). Catalysed by glyceraldehyde 3-phosphate dehydrogenase (phosphorylating): gapA (HVS_12185).
(3) 3-Phospho-D-glyceroyl phosphate <=> 3-Phospho-D-glycerate. ATP + 3-Phospho-D-glycerate <=> ADP + 3-Phospho-D-glyceroyl phosphate (R01512, EC 2.7.2.3). Catalysed by phosphoglycerate kinase: pgk (HVS_12180).
(4) 3-Phospho-D-glycerate <=> 2-Phospho-D-glycerate. 2-Phospho-D-glycerate <=> 3-Phospho-D-glycerate (R01518, EC 5.4.2.12). Catalysed by 2,3-bisphosphoglycerate-independent phosphoglycerate mutase: gpmI (HVS_12170); 2,3-bisphosphoglycerate-independent phosphoglycerate mutase: HVS_11105.
(5) 2-Phospho-D-glycerate <=> Phosphoenolpyruvate. 2-Phospho-D-glycerate <=> Phosphoenolpyruvate + H2O (R00658, EC 4.2.1.11). Catalysed by enolase 1/2/3: eno (HVS_11815).
(6) Phosphoenolpyruvate => Pyruvate. ATP + Pyruvate <=> ADP + Phosphoenolpyruvate (R00200, EC 2.7.1.40). Catalysed by pyruvate kinase: pyk (HVS_03390).

Ornithine biosynthesis, glutamate => ornithine (module M00028, complete in this genome):
(1) L-Glutamate => N-Acetyl-L-glutamate. Acetyl-CoA + L-Glutamate <=> CoA + N-Acetyl-L-glutamate (R00259, EC 2.3.1.1). Catalysed by glutamate N-acetyltransferase / amino-acid N-acetyltransferase: argJ (HVS_05375); N-acetylglutamate synthase: ypeA (HVS_08405).
(2) N-Acetyl-L-glutamate => N-Acetyl-L-glutamate 5-phosphate. ATP + N-Acetyl-L-glutamate <=> ADP + N-Acetyl-L-glutamate 5-phosphate (R02649, EC 2.7.2.8). Catalysed by acetylglutamate kinase: argB (HVS_14595).
(3) N-Acetyl-L-glutamate 5-phosphate => N-Acetyl-L-glutamate 5-semialdehyde. N-Acetyl-L-glutamate 5-semialdehyde + Orthophosphate + NADP+ <=> N-Acetyl-L-glutamate 5-phosphate + NADPH + H+ (R03443, EC 1.2.1.38). Catalysed by N-acetyl-gamma-glutamyl-phosphate reductase: argC (HVS_14590).
(4) N-Acetyl-L-glutamate 5-semialdehyde => N-Acetylornithine. N-Acetylornithine + 2-Oxoglutarate <=> N-Acetyl-L-glutamate 5-semialdehyde + L-Glutamate (R02283, EC 2.6.1.11). Catalysed by acetylornithine/N-succinyldiaminopimelate aminotransferase: argD (HVS_14605).
(5) N-Acetylornithine => L-Ornithine. N-Acetylornithine + L-Glutamate <=> L-Ornithine + N-Acetyl-L-glutamate (R02282, EC 2.3.1.35). Catalysed by glutamate N-acetyltransferase / amino-acid N-acetyltransferase: argJ.

Citrate cycle, first carbon oxidation, oxaloacetate => 2-oxoglutarate (module M00010, complete in this genome):
(1) Oxaloacetate + Acetyl-CoA => Citrate. Citrate + CoA <=> Acetyl-CoA + H2O + Oxaloacetate (R00351, EC 2.3.3.1, 2.3.3.3, 2.3.3.5). Catalysed by citrate synthase: gltA (HVS_02470); citrate (Re)-synthase: leuA3 (HVS_12360).
(2) Citrate => Isocitrate. Citrate <=> cis-Aconitate + H2O (R01325, EC 4.2.1.3). Catalysed by aconitate hydratase: hacA (HVS_12355). Then: Isocitrate <=> cis-Aconitate + H2O (R01900, EC 4.2.1.3). Catalysed by aconitate hydratase: hacA. Alternatively: Citrate <=> Isocitrate (R01324, EC 4.2.1.3). Catalysed by aconitate hydratase: hacA.
(3) Isocitrate => 2-Oxoglutarate. Isocitrate + NADP+ <=> Oxalosuccinate + NADPH + H+ (R01899, EC 1.1.1.42). Catalysed by isocitrate dehydrogenase: icd1 (HVS_05200). Then: Oxalosuccinate <=> 2-Oxoglutarate + CO2 (R00268, EC 1.1.1.42). Catalysed by isocitrate dehydrogenase: icd1. Alternatively: Isocitrate + NADP+ <=> 2-Oxoglutarate + CO2 + NADPH + H+ (R00267, EC 1.1.1.42). Catalysed by isocitrate dehydrogenase: icd1. Alternatively: Isocitrate + NAD+ <=> 2-Oxoglutarate + CO2 + NADH + H+ (R00709, EC 1.1.1.41). Catalysed by isocitrate dehydrogenase (NAD+): icd2 (HVS_05270).

Proline biosynthesis, glutamate => proline (module M00015, complete in this genome):
(1) L-Glutamate => L-Glutamyl 5-phosphate. ATP + L-Glutamate <=> ADP + L-Glutamyl 5-phosphate (R00239, EC 2.7.2.11). Catalysed by glutamate 5-kinase: proB (HVS_03305).
(2) L-Glutamyl 5-phosphate => L-Glutamate 5-semialdehyde. L-Glutamate 5-semialdehyde + Orthophosphate + NADP+ <=> L-Glutamyl 5-phosphate + NADPH + H+ (R03313, EC 1.2.1.41). Catalysed by glutamate-5-semialdehyde dehydrogenase: proA (HVS_05105).
(3) L-Glutamate 5-semialdehyde => (S)-1-Pyrroline-5-carboxylate. L-Glutamate 5-semialdehyde <=> (S)-1-Pyrroline-5-carboxylate + H2O (R03314). Non-enzymatic.
(4) (S)-1-Pyrroline-5-carboxylate => L-Proline. L-Proline + NADP+ <=> (S)-1-Pyrroline-5-carboxylate + NADPH + H+ (R01251, EC 1.5.1.2). Catalysed by pyrroline-5-carboxylate reductase: proC (HVS_09690).

Cysteine biosynthesis, serine => cysteine (module M00021, complete in this genome):
(1) L-Serine => O-Acetyl-L-serine. L-Serine + Acetyl-CoA <=> O-Acetyl-L-serine + CoA (R00586, EC 2.3.1.30). Catalysed by serine O-acetyltransferase: cysE (HVS_15985).
(2) O-Acetyl-L-serine + Hydrogen sulfide => L-Cysteine. O-Acetyl-L-serine + Hydrogen sulfide <=> L-Cysteine + Acetate (R00897, EC 2.5.1.47). Catalysed by cysteine synthase: cysK1 (HVS_08005).

Histidine biosynthesis, PRPP => histidine (module M00026, partly present):
(1) 5-Phospho-alpha-D-ribose 1-diphosphate => 1-(5-Phospho-D-ribosyl)-ATP. 1-(5-Phospho-D-ribosyl)-ATP + Diphosphate <=> ATP + 5-Phospho-alpha-D-ribose 1-diphosphate (R01071, EC 2.4.2.17). Catalysed by ATP phosphoribosyltransferase: hisG (HVS_15520); ATP phosphoribosyltransferase regulatory subunit: hisZ (HVS_15525).
(2) 1-(5-Phospho-D-ribosyl)-ATP => Phosphoribosyl-AMP. 1-(5-Phospho-D-ribosyl)-ATP + H2O <=> Phosphoribosyl-AMP + Diphosphate (R04035, EC 3.6.1.31). Catalysed by phosphoribosyl-AMP cyclohydrolase / phosphoribosyl-ATP pyrophosphohydrolase: hisE (HVS_15490).
(3) Phosphoribosyl-AMP => 5-(5-Phospho-D-ribosylaminoformimino)-1-(5-phosphoribosyl)-imidazole-4-carboxamide. Phosphoribosyl-AMP + H2O <=> 5-(5-Phospho-D-ribosylaminoformimino)-1-(5-phosphoribosyl)-imidazole-4-carboxamide (R04037, EC 3.5.4.19). Catalysed by phosphoribosyl-AMP cyclohydrolase / phosphoribosyl-ATP pyrophosphohydrolase: hisE.
(4) 5-(5-Phospho-D-ribosylaminoformimino)-1-(5-phosphoribosyl)-imidazole-4-carboxamide <=> N-(5'-Phospho-D-1'-ribulosylformimino)-5-amino-1-(5''-phospho-D-ribosyl)-4-imidazolecarboxamide (R04640, EC 5.3.1.16). Catalysed by phosphoribosylformimino-5-aminoimidazole carboxamide ribotide isomerase: hisA (HVS_15500).
(5) N-(5'-Phospho-D-1'-ribulosylformimino)-5-amino-1-(5''-phospho-D-ribosyl)-4-imidazolecarboxamide => D-erythro-1-(Imidazol-4-yl)glycerol 3-phosphate. N-(5'-Phospho-D-1'-ribulosylformimino)-5-amino-1-(5''-phospho-D-ribosyl)-4-imidazolecarboxamide + L-Glutamine <=> D-erythro-1-(Imidazol-4-yl)glycerol 3-phosphate + 1-(5'-Phosphoribosyl)-5-amino-4-imidazolecarboxamide + L-Glutamate (R04558, EC 4.3.2.10). Catalysed by imidazole glycerol-phosphate synthase subunit HisF: hisF (HVS_15495).
(6) D-erythro-1-(Imidazol-4-yl)glycerol 3-phosphate => 3-(Imidazol-4-yl)-2-oxopropyl phosphate. D-erythro-1-(Imidazol-4-yl)glycerol 3-phosphate <=> 3-(Imidazol-4-yl)-2-oxopropyl phosphate + H2O (R03457, EC 4.2.1.19). Catalysed by imidazoleglycerol-phosphate dehydratase: hisB (HVS_15505).
(7) 3-(Imidazol-4-yl)-2-oxopropyl phosphate => L-Histidinol phosphate. L-Histidinol phosphate + 2-Oxoglutarate <=> 3-(Imidazol-4-yl)-2-oxopropyl phosphate + L-Glutamate (R03243, EC 2.6.1.9). Catalysed by histidinol-phosphate aminotransferase: hisC2 (HVS_15510).
(8) L-Histidinol phosphate => L-Histidinol. L-Histidinol phosphate + H2O <=> L-Histidinol + Orthophosphate (R03013, EC 3.1.3.15). Catalysed by histidinol-phosphatase (PHP family): hisK (HVS_08170).
(9) L-Histidinol => L-Histidinal. L-Histidinol + NAD+ <=> L-Histidinal + NADH + H+ (R03012, EC 1.1.1.23). Catalysed by histidinol dehydrogenase: hisD (HVS_15515).
(10) L-Histidinal => L-Histidine. L-Histidinal + H2O + NAD+ <=> L-Histidine + NADH + H+ (R01163, EC 1.1.1.23). Catalysed by histidinol dehydrogenase: hisD.

Methionine biosynthesis, aspartate => homoserine => methionine (module M00017, partly present):
(1) L-Aspartate => 4-Phospho-L-aspartate. Reaction R00480 (yclM), as in step 1 of module M00526.
(2) 4-Phospho-L-aspartate => L-Aspartate 4-semialdehyde. Reaction R02291 (asd), as in step 2 of module M00526.
(3) L-Aspartate 4-semialdehyde => L-Homoserine. L-Homoserine + NAD+ <=> L-Aspartate 4-semialdehyde + NADH + H+ (R01773, EC 1.1.1.3). Catalysed by homoserine dehydrogenase: hom (HVS_12395). Alternatively: L-Homoserine + NADP+ <=> L-Aspartate 4-semialdehyde + NADPH + H+ (R01775, EC 1.1.1.3). Catalysed by homoserine dehydrogenase: hom.
(4) L-Homoserine => O-Succinyl-L-homoserine. Succinyl-CoA + L-Homoserine <=> CoA + O-Succinyl-L-homoserine (R01777, EC 2.3.1.46). Catalysed by homoserine O-succinyltransferase/O-acetyltransferase: metA (HVS_05945).
(5) O-Succinyl-L-homoserine => L-Cystathionine. Reaction R03260. No gene is listed for this step.
(6) From the product of step 3: L-Homoserine => O-Phospho-L-homoserine. Reaction R01771. No gene is listed for this step.
(7) O-Phospho-L-homoserine => L-Cystathionine. Reaction R13363. No gene is listed for this step.
(8) L-Cystathionine => L-Homocysteine. L-Cystathionine + H2O <=> L-Homocysteine + Ammonia + Pyruvate (R01286, EC 4.4.1.13). Catalysed by cysteine-S-conjugate beta-lyase: patB (HVS_06995).
(9) L-Homocysteine => L-Methionine. 5-Methyltetrahydrofolate + L-Homocysteine <=> Tetrahydrofolate + L-Methionine (R00946, EC 2.1.1.13). Catalysed by 5-methyltetrahydrofolate--homocysteine methyltransferase: metH (HVS_09760). Alternatively: 5-Methyltetrahydropteroyltri-L-glutamate + L-Homocysteine <=> Tetrahydropteroyltri-L-glutamate + L-Methionine (R04405, EC 2.1.1.14). Catalysed by 5-methyltetrahydropteroyltriglutamate--homocysteine methyltransferase: metE (HVS_13955).

Shikimate pathway, phosphoenolpyruvate + erythrose-4P => chorismate (module M00022, partly present):
(1) Phosphoenolpyruvate + D-Erythrose 4-phosphate => 2-Dehydro-3-deoxy-D-arabino-heptonate 7-phosphate. Phosphoenolpyruvate + D-Erythrose 4-phosphate + H2O <=> 2-Dehydro-3-deoxy-D-arabino-heptonate 7-phosphate + Orthophosphate (R01826, EC 2.5.1.54). Catalysed by 3-deoxy-7-phosphoheptulonate synthase: aroF1 (HVS_08895), aroF2 (HVS_12865).
(2) 2-Dehydro-3-deoxy-D-arabino-heptonate 7-phosphate => 3-Dehydroquinate. 2-Dehydro-3-deoxy-D-arabino-heptonate 7-phosphate <=> 3-Dehydroquinate + Orthophosphate (R03083, EC 4.2.3.4). Catalysed by 3-dehydroquinate synthase: aroB (HVS_07970).
(3) 3-Dehydroquinate => 3-Dehydroshikimate. 3-Dehydroquinate <=> 3-Dehydroshikimate + H2O (R03084, EC 4.2.1.10). Catalysed by 3-dehydroquinate dehydratase II: aroQ (HVS_08855).
(4) 3-Dehydroshikimate => Shikimate. Reaction R02413. No gene is listed for this step.
(5) Shikimate => Shikimate 3-phosphate. ATP + Shikimate <=> ADP + Shikimate 3-phosphate (R02412, EC 2.7.1.71). Catalysed by shikimate kinase: aroK (HVS_08140).
(6) Shikimate 3-phosphate => 5-O-(1-Carboxyvinyl)-3-phosphoshikimate. Phosphoenolpyruvate + Shikimate 3-phosphate <=> Orthophosphate + 5-O-(1-Carboxyvinyl)-3-phosphoshikimate (R03460, EC 2.5.1.19). Catalysed by 3-phosphoshikimate 1-carboxyvinyltransferase: aroA1 (HVS_12135), aroA2 (HVS_12875).
(7) 5-O-(1-Carboxyvinyl)-3-phosphoshikimate => Chorismate. 5-O-(1-Carboxyvinyl)-3-phosphoshikimate <=> Chorismate + Orthophosphate (R01714, EC 4.2.3.5). Catalysed by chorismate synthase: aroC (HVS_08135).

Tryptophan biosynthesis, chorismate => tryptophan (module M00023, partly present):
(1) Chorismate => Anthranilate. Chorismate + Ammonia <=> Anthranilate + Pyruvate + H2O (R00985, EC 4.1.3.27). Catalysed by anthranilate synthase component I: trpE (HVS_07725). Alternatively: Chorismate + L-Glutamine <=> Anthranilate + Pyruvate + L-Glutamate (R00986, EC 4.1.3.27). Catalysed by anthranilate synthase component I: trpE.
(2) Anthranilate => N-(5-Phospho-D-ribosyl)anthranilate. N-(5-Phospho-D-ribosyl)anthranilate + Diphosphate <=> Anthranilate + 5-Phospho-alpha-D-ribose 1-diphosphate (R01073, EC 2.4.2.18). Catalysed by anthranilate phosphoribosyltransferase: trpD (HVS_07730).
(3) N-(5-Phospho-D-ribosyl)anthranilate <=> 1-(2-Carboxyphenylamino)-1-deoxy-D-ribulose 5-phosphate (R03509, EC 5.3.1.24). Catalysed by phosphoribosylanthranilate isomerase: trpF (HVS_07745).
(4) 1-(2-Carboxyphenylamino)-1-deoxy-D-ribulose 5-phosphate => Indoleglycerol phosphate. 1-(2-Carboxyphenylamino)-1-deoxy-D-ribulose 5-phosphate <=> Indoleglycerol phosphate + CO2 + H2O (R03508, EC 4.1.1.48). Catalysed by indole-3-glycerol phosphate synthase: trpC (HVS_07735).
(5) Indoleglycerol phosphate => L-Tryptophan. L-Serine + Indoleglycerol phosphate <=> L-Tryptophan + D-Glyceraldehyde 3-phosphate + H2O (R02722, EC 4.2.1.20). Catalysed by tryptophan synthase alpha chain: trpA (HVS_02440); tryptophan synthase beta chain: trpB1 (HVS_02435); tryptophan synthase beta chain: trpB2 (HVS_12495).

Pentose phosphate pathway, non-oxidative phase, fructose-6P => ribose-5P (module M00007, partly present):
(1) D-Fructose 6-phosphate + D-Glyceraldehyde 3-phosphate <=> D-Erythrose 4-phosphate + D-Xylulose 5-phosphate (R01067, EC 2.2.1.1). Catalysed by transketolase: dxs2 (HVS_14695), tktA (HVS_14700).
(2) D-Erythrose 4-phosphate + D-Fructose 6-phosphate <=> Sedoheptulose 7-phosphate + D-Glyceraldehyde 3-phosphate. Reaction R08575. No gene is listed for this step.
(3) Sedoheptulose 7-phosphate + D-Glyceraldehyde 3-phosphate <=> D-Ribose 5-phosphate + D-Xylulose 5-phosphate (R01641, EC 2.2.1.1). Catalysed by transketolase: dxs2, tktA.
(4) D-Xylulose 5-phosphate <=> D-Ribulose 5-phosphate. D-Ribulose 5-phosphate <=> D-Xylulose 5-phosphate (R01529, EC 5.1.3.1). Catalysed by ribulose-phosphate 3-epimerase: rpe (HVS_07195).
(5) D-Ribulose 5-phosphate <=> D-Ribose 5-phosphate. D-Ribose 5-phosphate <=> D-Ribulose 5-phosphate (R01056, EC 5.3.1.6). Catalysed by ribose 5-phosphate isomerase B: rpiB (HVS_15810).

Phenylalanine biosynthesis, chorismate => phenylpyruvate => phenylalanine (module M00024, partly present):
(1) Chorismate <=> Prephenate (R01715, EC 5.4.99.5). Catalysed by chorismate mutase: aroH (HVS_08230); chorismate mutase: HVS_12400.
(2) Prephenate => Phenylpyruvate. Prephenate <=> Phenylpyruvate + H2O + CO2 (R01373, EC 4.2.1.51). Catalysed by prephenate dehydratase: pheA (HVS_01325).
(3) Phenylpyruvate => L-Phenylalanine. L-Phenylalanine + 2-Oxoglutarate <=> Phenylpyruvate + L-Glutamate (R00694, EC 2.6.1.1, 2.6.1.9). Catalysed by aspartate aminotransferase: HVS_09330; histidinol-phosphate aminotransferase: hisC2; aspartate aminotransferase: aspC (HVS_07210).

Tyrosine biosynthesis, chorismate => HPP => tyrosine (module M00025, partly present):
(1) Chorismate => Prephenate. Reaction R01715 (aroH, HVS_12400), as in step 1 of module M00024.
(2) Prephenate => 3-(4-Hydroxyphenyl)pyruvate. Prephenate + NAD+ <=> 3-(4-Hydroxyphenyl)pyruvate + CO2 + NADH + H+ (R01728, EC 1.3.1.12). Catalysed by prephenate dehydrogenase: HVS_12870.
(3) 3-(4-Hydroxyphenyl)pyruvate => L-Tyrosine. L-Tyrosine + 2-Oxoglutarate <=> 3-(4-Hydroxyphenyl)pyruvate + L-Glutamate (R00734, EC 2.6.1.1, 2.6.1.9). Catalysed by aspartate aminotransferase: HVS_09330; histidinol-phosphate aminotransferase: hisC2; aspartate aminotransferase: aspC.

Isoleucine biosynthesis, pyruvate => 2-oxobutanoate (module M00535, partly present):
(1) Pyruvate => (R)-2-Methylmalate. Reaction R07399. No gene is listed for this step.
(2) (R)-2-Methylmalate => 2-Methylmaleate. (R)-2-Methylmalate <=> 2-Methylmaleate + H2O (R03896, EC 4.2.1.35). Catalysed by 3-isopropylmalate/(R)-2-methylmalate dehydratase large subunit: dmdA (HVS_03435); 3-isopropylmalate/(R)-2-methylmalate dehydratase small subunit: leuD (HVS_03440).
(3) 2-Methylmaleate => D-erythro-3-Methylmalate. 2-Methylmaleate + H2O <=> D-erythro-3-Methylmalate (R03898, EC 4.2.1.35). Catalysed by 3-isopropylmalate/(R)-2-methylmalate dehydratase large subunit: dmdA; 3-isopropylmalate/(R)-2-methylmalate dehydratase small subunit: leuD.
(4) D-erythro-3-Methylmalate => 2-Oxobutanoate. 2-Oxobutanoate + CO2 + NADH + H+ <=> D-erythro-3-Methylmalate + NAD+ (R00994, EC 1.1.1.85). Catalysed by 3-isopropylmalate dehydrogenase: leuB1 (HVS_06120), leuB2 (HVS_15015).

Formaldehyde assimilation, ribulose monophosphate pathway (module M00345, partly present):
(1) D-Ribulose 5-phosphate + Formaldehyde <=> D-arabino-Hex-3-ulose 6-phosphate. Reaction R05338. No gene is listed for this step.
(2) D-arabino-Hex-3-ulose 6-phosphate <=> D-Fructose 6-phosphate. Reaction R05339. No gene is listed for this step.
(3) D-Fructose 6-phosphate <=> D-Fructose 1,6-bisphosphate. ATP + D-Fructose 6-phosphate <=> ADP + D-Fructose 1,6-bisphosphate (R00756, EC 2.7.1.11). Catalysed by 6-phosphofructokinase 1: pfkA (HVS_10870); ATP-dependent phosphofructokinase / diphosphate-dependent phosphofructokinase: pfp (HVS_12560).
(4) D-Fructose 1,6-bisphosphate <=> D-Glyceraldehyde 3-phosphate. D-Fructose 1,6-bisphosphate <=> Glycerone phosphate + D-Glyceraldehyde 3-phosphate (R01068, EC 4.1.2.13). Catalysed by fructose-bisphosphate aldolase, class II: fba (HVS_12555).

Further reactions:
  N-Succinyl-2-L-amino-6-oxoheptanedioate => N-Succinyl-LL-2,6-diaminoheptanedioate. N-Succinyl-LL-2,6-diaminoheptanedioate + 2-Oxoglutarate <=> N-Succinyl-2-L-amino-6-oxoheptanedioate + L-Glutamate (R04475, EC 2.6.1.17). Catalysed by acetylornithine/N-succinyldiaminopimelate aminotransferase: argD.
  L-Methionine => S-Adenosyl-L-methionine. Orthophosphate + Diphosphate + S-Adenosyl-L-methionine <=> ATP + L-Methionine + H2O (R00177, EC 2.5.1.6). Catalysed by S-adenosylmethionine synthetase: metK (HVS_01365).
  Carbamoyl phosphate + L-Ornithine => L-Citrulline. Carbamoyl phosphate + L-Ornithine <=> Orthophosphate + L-Citrulline (R01398, EC 2.1.3.3). Catalysed by ornithine carbamoyltransferase: argF (HVS_14610).
  O-Phospho-L-homoserine => L-Threonine. O-Phospho-L-homoserine + H2O <=> L-Threonine + Orthophosphate (R01466, EC 4.2.3.1). Catalysed by threonine synthase: thrC (HVS_11450).
  3-Phospho-D-glycerate <=> 3-Phosphonooxypyruvate. 3-Phospho-D-glycerate + NAD+ <=> 3-Phosphonooxypyruvate + NADH + H+ (R01513, EC 1.1.1.95). Catalysed by D-3-phosphoglycerate dehydrogenase / 2-oxoglutarate reductase: serA (HVS_02505).
  L-Arogenate => L-Phenylalanine. L-Arogenate <=> L-Phenylalanine + H2O + CO2 (R00691, EC 4.2.1.51). Catalysed by prephenate dehydratase: pheA.
  D-Ribose 5-phosphate => 5-Phospho-alpha-D-ribose 1-diphosphate. ATP + D-Ribose 5-phosphate <=> AMP + 5-Phospho-alpha-D-ribose 1-diphosphate (R01049, EC 2.7.6.1). Catalysed by ribose-phosphate pyrophosphokinase: prs (HVS_00540).
  3-Methyl-2-oxobutanoic acid => alpha-Isopropylmalate. alpha-Isopropylmalate + CoA <=> Acetyl-CoA + 3-Methyl-2-oxobutanoic acid + H2O (R01213, EC 2.3.3.13). Catalysed by 2-isopropylmalate synthase: leuA1 (HVS_01190), leuA2 (HVS_01195).
  alpha-Isopropylmalate => (2R,3S)-3-Isopropylmalate. (2R,3S)-3-Isopropylmalate <=> alpha-Isopropylmalate (R10170, EC 4.2.1.33). Catalysed by 3-isopropylmalate/(R)-2-methylmalate dehydratase large subunit: dmdA; 3-isopropylmalate/(R)-2-methylmalate dehydratase small subunit: leuD.
  (2R,3S)-3-Isopropylmalate => 4-Methyl-2-oxopentanoate. (2R,3S)-3-Isopropylmalate + NAD+ <=> 4-Methyl-2-oxopentanoate + CO2 + NADH + H+ (R10052, EC 1.1.1.85). Catalysed by 3-isopropylmalate dehydrogenase: leuB1, leuB2.
  L-Aspartate <=> Oxaloacetate. L-Aspartate + 2-Oxoglutarate <=> Oxaloacetate + L-Glutamate (R00355, EC 2.6.1.1). Catalysed by aspartate aminotransferase: HVS_09330; aspartate aminotransferase: aspC.
  L-Aspartate => L-Asparagine. ATP + L-Aspartate + Ammonia <=> AMP + Diphosphate + L-Asparagine (R00483, EC 6.3.1.1). Catalysed by aspartate--ammonia ligase: asnA (HVS_05300).
  L-Glutamate => L-Glutamine. ATP + L-Glutamate + Ammonia <=> ADP + Orthophosphate + L-Glutamine (R00253, EC 6.3.1.2). Catalysed by glutamine synthetase: glnA (HVS_07790).
  L-Glutamine => L-Glutamate. 2 L-Glutamate + NADP+ <=> L-Glutamine + 2-Oxoglutarate + NADPH + H+ (R00114, EC 1.4.1.13). Catalysed by glutamate synthase (NADPH) small chain: gltD (HVS_11365).
  Glycine <=> L-Serine. 5,10-Methylenetetrahydrofolate + Glycine + H2O <=> Tetrahydrofolate + L-Serine (R00945, EC 2.1.2.1). Catalysed by glycine hydroxymethyltransferase: glyA (HVS_07605).
  (S)-1-Pyrroline-5-carboxylate => L-Proline. L-Proline + NAD+ <=> (S)-1-Pyrroline-5-carboxylate + NADH + H+ (R01248, EC 1.5.1.2). Catalysed by pyrroline-5-carboxylate reductase: proC.
  O-Phospho-L-serine => L-Cysteine. O-Phospho-L-serine + Hydrogen sulfide <=> L-Cysteine + Orthophosphate (R07274, EC 2.5.1.47). Catalysed by cysteine synthase: cysK1.
  L-Histidinol => L-Histidine. L-Histidinol + 2 NAD+ + H2O <=> L-Histidine + 2 NADH + 2 H+ (R01158, EC 1.1.1.23). Catalysed by histidinol dehydrogenase: hisD.
  L-Leucine <=> 4-Methyl-2-oxopentanoate. L-Leucine + 2-Oxoglutarate <=> 4-Methyl-2-oxopentanoate + L-Glutamate (R01090, EC 2.6.1.42). Catalysed by branched-chain amino acid aminotransferase: ilvK.

Modules complete in this genome:
  Lysine biosynthesis, DAP dehydrogenase pathway, aspartate => lysine (M00526)
  Valine/isoleucine biosynthesis, pyruvate => valine / 2-oxobutanoate => isoleucine (M00019)
  Cysteine biosynthesis, serine => cysteine (M00021)
  Ornithine biosynthesis, glutamate => ornithine (M00028)
  Citrate cycle, first carbon oxidation, oxaloacetate => 2-oxoglutarate (M00010)
  Glycolysis, core module involving three-carbon compounds (M00002)
  PRPP biosynthesis, ribose-5P => PRPP (M00005)
  Proline biosynthesis, glutamate => proline (M00015)
  Leucine biosynthesis, 2-oxoisovalerate => 2-oxoisocaproate (M00432)
